One subsystem of AGORA2 Cutibacterium acnes HL063PA1, a genome-scale metabolic model of Cutibacterium acnes HL063PA1, version 2.01: 28 reactions and 28 genes.

1. Cobinamide adenyltransferase, EC 2.5.1.17
   ATP + Cobinamide + H+ <=> Adenosyl cobinamide + triphosphate(5-)  (cytosol)
   Genes: HMPREF9611_RS06915

2. Adenosyl cobinamide kinase, EC 2.7.1.156
   Adenosyl cobinamide + ATP => Adenosyl cobinamide phosphate + ADP + H+  (cytosol)
   Genes: WP_002525255.1 or HMPREF9611_RS09135

3. Adenosyl cobinamide phosphate guanyltransferase, EC 2.7.1.156
   Adenosyl cobinamide phosphate + GTP + H+ => Adenosine-GDP-cobinamide + Diphosphate  (cytosol)
   Genes: 765113.3.910_35.peg

4. Adenosylcobalamin 5-phosphate synthase, EC 3.1.3.73
   Adenosine-GDP-cobinamide + N1-(alpha-D-ribosyl)-5,6-dimethylbenzimidazole => Adenosylcobalamin + GMP + H+  (cytosol)
   Genes: 765113.3.911_37.peg

5. Adenosyl cobinamide kinase (GTP), EC 2.7.1.156
   Adenosyl cobinamide + GTP => Adenosyl cobinamide phosphate + GDP + H+  (cytosol)
   Genes: WP_002525255.1 or HMPREF9611_RS09135

6. precorrin-3B C17-methyltransferase, EC 2.1.1.131
   S-Adenosyl-L-methionine + cobalt-precorrin 3 => S-Adenosyl-L-homocysteine + cobalt-precorrin 4  (cytosol)
   Genes: 765113.3.890_9.peg

7. S adenosyl L methionine precorrin 1 C methyltransferase
   S-Adenosyl-L-methionine + Precorrin 1 <=> S-Adenosyl-L-homocysteine + dihydrosirohydrochlorin  (cytosol)
   Genes: HMPREF9611_RS07430 or HMPREF9611_RS06905 or HMPREF9611_RS06980

8. S adenosyl L methionine uroporphyrinogen III C methyltransferase
   S-Adenosyl-L-methionine + Uroporphyrinogen III <=> S-Adenosyl-L-homocysteine + H+ + Precorrin 1  (cytosol)
   Genes: HMPREF9611_RS07430 or HMPREF9611_RS06905 or HMPREF9611_RS06980

9. precorrin-2 C20-methyltransferase, EC 2.1.1.130
   S-Adenosyl-L-methionine + dihydrosirohydrochlorin => S-Adenosyl-L-homocysteine + H+ + Precorrin 3 A  (cytosol)
   Genes: 765113.3.888.peg

10. sirohydrochlorin dehydrogenase (NAD), EC 1.3.1.76, 2.1.1.107
   dihydrosirohydrochlorin + NAD+ => H+ + NADH + sirohydrochlorin  (cytosol)
   Genes: 765113.3.795_2.peg or 765113.3.891_1_2.peg or 765113.3.891_1_2.peg or 765113.3.908_2.peg

11. sirohydrochlorin ferrochelatase, EC 2.1.1.107, 1.3.1.76, 4.99.1.4
   Fe2+ + sirohydrochlorin => 3 H+ + Siroheme  (cytosol)

12. precorrin-6A reductase, EC 1.3.1.54
   cobalt-precorrin 6 + H+ + NADPH => cobalt-dihydro-precorrin 6 + NADP+  (cytosol)
   Genes: 765113.3.909_15.peg

13. precorrin-6Y C5,15-methyltransferase (decarboxylating), EC 2.1.1.132
   2 S-Adenosyl-L-methionine + cobalt-dihydro-precorrin 6 => 2 S-Adenosyl-L-homocysteine + CO2 + cobalt-precorrin 8 + H+  (cytosol)
   Genes: 765113.3.905_21.peg

14. precorrin-8X methylmutase, EC 5.4.1.2
   cobalt-precorrin 8 <=> Cobyrinate  (cytosol)
   Genes: 765113.3.899_24.peg

15. Cob(II)yrinate a,c-diamide synthase (glutamine-hydrolysing), EC 6.3.1.-
   2 ATP + Cobyrinate + 2 L-glutamine + H2O => 2 ADP + Cob(II)yrinate a,c diamide + 2 L-glutamate + H+ + Diphosphate  (cytosol)
   Genes: 765113.3.907_27.peg

16. cob(II)yrinic acid a,c-diamide reductase, EC 1.16.8.1
   2 Cob(II)yrinate a,c diamide + NADH => 2 Cob(I)yrinate a,c diamide + H+ + NAD+  (cytosol)
   Genes: HMPREF9611_RS02925

17. cob(I)yrinic acid a,c-diamide adenosyltransferase, EC 2.5.1.17
   ATP + Cob(I)yrinate a,c diamide + H+ => Adenosyl cobyrinate diamide + triphosphate(5-)  (cytosol)
   Genes: 765113.3.2059_31.peg or 765113.3.906_31.peg

18. adenosylcobyric acid synthase (glutamine-hydrolysing), EC 6.3.5.10
   Adenosyl cobyrinate diamide + 4 ATP + 4 L-glutamine + 4 H2O => adenosyl-cobyric acid + 4 ADP + 4 L-glutamate + 4 H+ + 4 phosphate  (cytosol)
   Genes: 765113.3.887.peg

19. adenosylcobinamide-phosphate synthase, EC 6.3.1.10
   adenosyl-cobyric acid + D-1-Aminopropan-2-ol O-phosphate + ATP => Adenosyl cobinamide phosphate + ADP + H+ + phosphate  (cytosol)
   Genes: 765113.3.886_33.peg

20. Oxygen Independent coproporphyrinogen-III oxidase, EC 1.3.99.22
   2 S-Adenosyl-L-methionine + Coproporphyrinogen III => 2 CO2 + 2 5-Deoxyadenosine + 2 L-methionine + Protoporphyrinogen IX  (cytosol)

21. precorrin-3B C17-methyltransferase, EC 2.1.1.131
   S-Adenosyl-L-methionine + Precorrin 3B => S-Adenosyl-L-homocysteine + 3 H+ + Precorrin 4  (cytosol)
   Genes: 765113.3.890_9.peg

22. precorrin-4 C11-methyltransferase, EC 2.1.1.133
   S-Adenosyl-L-methionine + Precorrin 4 => S-Adenosyl-L-homocysteine + H+ + Precorrin 5  (cytosol)
   Genes: 765113.3.889.peg

23. Precorrin 5 <=> Precorrin 6X, EC 2.1.1.152
   S-Adenosyl-L-methionine + H2O + Precorrin 5 => Acetate + S-Adenosyl-L-homocysteine + H+ + Precorrin 6A  (cytosol)
   Genes: 765113.3.1115.peg

24. precorrin-6A reductase, EC 1.3.1.54
   H+ + NADPH + Precorrin 6A => NADP+ + Precorrin 6B  (cytosol)
   Genes: 765113.3.909_15.peg

25. precorrin-8X methylmutase, EC 5.4.1.2
   H+ + Precorrin 8 => Hydrogenobyrinate  (cytosol)
   Genes: 765113.3.899_24.peg

26. Hydrogenobyrinate  <=> Hydrogenobyrinate a,c diamide, EC 6.3.5.9, 6.3.5.11
   2 ATP + 2 L-glutamine + H2O + Hydrogenobyrinate => 2 ADP + 2 L-glutamate + H+ + Hydrogenobyrinate a,c diamide + Diphosphate  (cytosol)
   Genes: 765113.3.907_27.peg

27. cobaltochelatase, EC 6.6.1.2
   ATP + Co2+ + H2O + Hydrogenobyrinate a,c diamide => ADP + Cob(II)yrinate a,c diamide + 3 H+ + phosphate  (cytosol)
   Genes: 765113.3.1609_48_47.peg or 765113.3.1609_48_47.peg or 765113.3.1610_48_47.peg or 765113.3.1610_48_47.peg or 765113.3.566_48.peg or 765113.3.567_48_47.peg or 765113.3.567_48_47.peg

28. alpha-ribazole 5-phosphate phosphatase, EC 3.1.3.-
   N1-(5-Phospho-alpha-D-ribosyl)-5,6-dimethylbenzimidazole + H2O => phosphate + N1-(alpha-D-ribosyl)-5,6-dimethylbenzimidazole  (cytosol)

Subsystem: Vitamin B12 metabolism